A KEGG organism pathway
Organism: Sagittula sp. P11 (Prokaryotes > Bacteria > Alphaproteobacteria > Sagittula)
Derived from the reference map by orthology, which does not show that the pathway is active here.

Reaction sequence 1
1) Phosphoenolpyruvate + D-Erythrose 4-phosphate => 2-Dehydro-3-deoxy-D-arabino-heptonate 7-phosphate. Phosphoenolpyruvate + D-Erythrose 4-phosphate + H2O <=> 2-Dehydro-3-deoxy-D-arabino-heptonate 7-phosphate + Orthophosphate (R01826, EC 2.5.1.54). Catalysed by 3-deoxy-7-phosphoheptulonate synthase: CDO87_21305.
2) 2-Dehydro-3-deoxy-D-arabino-heptonate 7-phosphate => 3-Dehydroquinate. 2-Dehydro-3-deoxy-D-arabino-heptonate 7-phosphate <=> 3-Dehydroquinate + Orthophosphate (R03083, EC 4.2.3.4). Catalysed by 3-dehydroquinate synthase: CDO87_18695.
3) 3-Dehydroquinate <=> 3-Dehydroshikimate. 3-Dehydroquinate <=> 3-Dehydroshikimate + H2O (R03084, EC 4.2.1.10). Catalysed by 3-dehydroquinate dehydratase II: aroQ (CDO87_21215), CDO87_23150, aroQ (CDO87_23485).
4) 3-Dehydroshikimate <=> Shikimate. Shikimate + NADP+ <=> 3-Dehydroshikimate + NADPH + H+ (R02413, EC 1.1.1.25). Catalysed by shikimate dehydrogenase: CDO87_10240.
5) Shikimate => Shikimate 3-phosphate. ATP + Shikimate <=> ADP + Shikimate 3-phosphate (R02412, EC 2.7.1.71). Catalysed by shikimate kinase: CDO87_18690.
6) Shikimate 3-phosphate <=> 5-O-(1-Carboxyvinyl)-3-phosphoshikimate. Phosphoenolpyruvate + Shikimate 3-phosphate <=> Orthophosphate + 5-O-(1-Carboxyvinyl)-3-phosphoshikimate (R03460, EC 2.5.1.19). Catalysed by 3-phosphoshikimate 1-carboxyvinyltransferase: aroA (CDO87_07035).
7) 5-O-(1-Carboxyvinyl)-3-phosphoshikimate => Chorismate. 5-O-(1-Carboxyvinyl)-3-phosphoshikimate <=> Chorismate + Orthophosphate (R01714, EC 4.2.3.5). Catalysed by chorismate synthase: CDO87_11905.

Reaction sequence 2
1) Chorismate => Anthranilate. Chorismate + Ammonia <=> Anthranilate + Pyruvate + H2O (R00985, EC 4.1.3.27). Catalysed by anthranilate synthase component I: CDO87_21530; anthranilate synthase component II: CDO87_21975. Alternatively: Chorismate + L-Glutamine <=> Anthranilate + Pyruvate + L-Glutamate (R00986, EC 4.1.3.27). Catalysed by anthranilate synthase component I: CDO87_21530; anthranilate synthase component II: CDO87_21975.
2) Anthranilate <=> N-(5-Phospho-D-ribosyl)anthranilate. N-(5-Phospho-D-ribosyl)anthranilate + Diphosphate <=> Anthranilate + 5-Phospho-alpha-D-ribose 1-diphosphate (R01073, EC 2.4.2.18). Catalysed by anthranilate phosphoribosyltransferase: trpD (CDO87_21980).
3) N-(5-Phospho-D-ribosyl)anthranilate <=> 1-(2-Carboxyphenylamino)-1-deoxy-D-ribulose 5-phosphate (R03509, EC 5.3.1.24). Catalysed by phosphoribosylanthranilate isomerase: CDO87_06145.
4) 1-(2-Carboxyphenylamino)-1-deoxy-D-ribulose 5-phosphate <=> Indoleglycerol phosphate. 1-(2-Carboxyphenylamino)-1-deoxy-D-ribulose 5-phosphate <=> Indoleglycerol phosphate + CO2 + H2O (R03508, EC 4.1.1.48). Catalysed by indole-3-glycerol phosphate synthase: CDO87_21990.
5) Indoleglycerol phosphate <=> L-Tryptophan. L-Serine + Indoleglycerol phosphate <=> L-Tryptophan + D-Glyceraldehyde 3-phosphate + H2O (R02722, EC 4.2.1.20). Catalysed by tryptophan synthase alpha chain: CDO87_02910; tryptophan synthase beta chain: trpB (CDO87_02985).

Reaction sequence 3
1) Chorismate <=> Prephenate (R01715, EC 5.4.99.5). Catalysed by chorismate mutase: CDO87_08800.
2) Prephenate => Phenylpyruvate. Prephenate <=> Phenylpyruvate + H2O + CO2 (R01373, EC 4.2.1.51). Catalysed by prephenate dehydratase: CDO87_04040.
3) Phenylpyruvate <=> L-Phenylalanine. L-Phenylalanine + 2-Oxoglutarate <=> Phenylpyruvate + L-Glutamate (R00694, EC 2.6.1.1, 2.6.1.9). Catalysed by aspartate aminotransferase: CDO87_23355, CDO87_07195, CDO87_02310; aspartate aminotransferase: CDO87_06875; histidinol-phosphate aminotransferase: CDO87_09855, CDO87_15815.

Further reactions
  Prephenate <=> 3-(4-Hydroxyphenyl)pyruvate. Prephenate + NAD+ <=> 3-(4-Hydroxyphenyl)pyruvate + CO2 + NADH + H+ (R01728, EC 1.3.1.12). Catalysed by cyclohexadieny/prephenate dehydrogenase: CDO87_09850.
  3-(4-Hydroxyphenyl)pyruvate <=> L-Tyrosine. L-Tyrosine + 2-Oxoglutarate <=> 3-(4-Hydroxyphenyl)pyruvate + L-Glutamate (R00734, EC 2.6.1.1, 2.6.1.9). Catalysed by aspartate aminotransferase: CDO87_23355, CDO87_07195, CDO87_02310; aspartate aminotransferase: CDO87_06875; histidinol-phosphate aminotransferase: CDO87_09855, CDO87_15815.
  L-Arogenate => L-Tyrosine. L-Arogenate + NAD+ <=> L-Tyrosine + CO2 + NADH + H+ (R00732, EC 1.3.1.43). Catalysed by cyclohexadieny/prephenate dehydrogenase: CDO87_09850.
  L-Arogenate => L-Phenylalanine. L-Arogenate <=> L-Phenylalanine + H2O + CO2 (R00691, EC 4.2.1.51). Catalysed by prephenate dehydratase: CDO87_04040.
  3-Dehydroshikimate => 3,4-Dihydroxybenzoate. 3-Dehydroshikimate <=> 3,4-Dihydroxybenzoate + H2O (R01627, EC 4.2.1.118). Catalysed by 3-dehydroshikimate dehydratase: CDO87_19360.
  Shikimate <=> 3-Dehydroshikimate. Shikimate + NAD+ <=> 3-Dehydroshikimate + NADH + H+ (R06847, EC 1.1.1.24). Catalysed by quinate/shikimate dehydrogenase (NAD+): CDO87_22940.
  Indoleglycerol phosphate <=> Indole. Indoleglycerol phosphate <=> Indole + D-Glyceraldehyde 3-phosphate (R02340, EC 4.2.1.20). Catalysed by tryptophan synthase alpha chain: CDO87_02910; tryptophan synthase beta chain: trpB.
  Indole => L-Tryptophan. L-Serine + Indole <=> L-Tryptophan + H2O (R00674, EC 4.2.1.20). Catalysed by tryptophan synthase alpha chain: CDO87_02910; tryptophan synthase beta chain: trpB.
  Quinate <=> 3-Dehydroquinate. Quinate + NAD+ <=> 3-Dehydroquinate + NADH + H+ (R01872, EC 1.1.1.24). Catalysed by quinate/shikimate dehydrogenase (NAD+): CDO87_22940.

The pathway described above: Phenylalanine, tyrosine and tryptophan biosynthesis - Sagittula sp. P11
KEGG pathway sagu00400
Class: Metabolism > Amino acid metabolism

Modules complete in this genome
  Shikimate pathway, phosphoenolpyruvate + erythrose-4P => chorismate (M00022)
  Tryptophan biosynthesis, chorismate => tryptophan (M00023)
